CH (cumbof/muODE): adenosylcobalamin biosynthesis from adenosylcobinamide-GDP I
Organism: an organism or community that the file does not name
6 reactions and 2 genes.

1. Nicotinate-nucleotide:dimethylbenzimidazole phospho-D-ribosyltransferase (rxn02897_c0), EC 2.4.2.21
   Nicotinate ribonucleotide + Dimethylbenzimidazole <-> H+ + Niacin + alpha-Ribazole 5'-phosphate  (cytosol)
   Genes: CP036523_1_2152
   KEGG R04148; MetaNetX MNXR101979

2. alpha-ribazole 5-phosphate phosphatase (rxn03150_c0), EC 3.1.3.73
   H2O + alpha-Ribazole 5'-phosphate -> Phosphate + alpha-Ribazole  (cytosol)
   KEGG R04594; MetaNetX MNXR104116

3. Adenosylcobalamin 5'-phosphate synthase (rxn03538_c0), EC 2.7.8.26
   alpha-Ribazole + Adenosylcobinamide-GDP <-> H+ + GMP + Calomide  (cytosol)
   Genes: CP036523_1_2150
   KEGG R05223; MetaNetX MNXR95469

4. Nicotinate-nucleotide 5-hydroxybenzimidazole phosphoribosyltransferase (rxn10582_c0), EC 2.4.2.21
   Nicotinate ribonucleotide + 5-hydroxybenzimidazole -> H+ + Niacin + N1-(5-Phospho-alpha-D-ribosyl)-5-hydroxybenzimidazole  (cytosol)
   Genes: CP036523_1_2152

5. adenosylcobinamide-GDP ribazoletransferase (rxn46006_c0), EC 2.7.8.26
   Adenosylcobinamide-GDP + N1-(5-Phospho-alpha-D-ribosyl)-5-hydroxybenzimidazole -> H+ + GMP + Coalpha-[alpha-(5-hydroxybenzimidazolyl)]-Cobeta-adenosylcobamide 5'-phosphate  (cytosol)
   Genes: CP036523_1_2150

6. adenosylcobalamin/?-ribazole phosphatase (rxn48494_c0), EC 3.1.3.73
   H2O + Coalpha-[alpha-(5-hydroxybenzimidazolyl)]-Cobeta-adenosylcobamide 5'-phosphate -> Phosphate + Coalpha-[alpha-(5-hydroxybenzimidazolyl)]-Cobeta-adenosylcobamide  (cytosol)